One subsystem of Result_M_acetivorans_iMB745 (ankueken/SCC), a genome-scale metabolic model of Methanosarcina acetivorans C2A: 4 reactions and 3 genes.
The model file names no subsystems; reactions are grouped by the subsystem or pathway that their identifiers have in BiGG, VMH, KEGG or MetaCyc, so a group may be only a fragment of its pathway.

1. Phenylacetate-CoA ligase (hydroxyphenylacetate), EC 6.2.1.-
   4-Hydroxyphenylacetate + ATP C10H12N5O13P3 + CoA => AMP C10H12N5O7P + 4 Hydroxyphenylacetyl CoA C29H42N7O18P3S + Diphosphate  (cytosol)
   Genes: MA_RS11640 [MA2244] or MA_RS20100 [MA3853]

2. Phenylacetate-CoA ligase (indoleacetate)
   ATP C10H12N5O13P3 + CoA + Indole 3 acetate C10H8NO2 => AMP C10H12N5O7P + S-2-(indol-3-yl)acetyl-CoA + Diphosphate  (cytosol)
   Genes: MA_RS11640 [MA2244] or MA_RS20100 [MA3853]

3. Ornithine transacetylase, EC 2.3.1.35
   N2-Acetyl-L-ornithine + glu-L => N-Acetyl-L-glutamate + Ornithine  (cytosol)
   Genes: argJ [MA3564]

4. Ornithine transacetylase, EC 2.3.1.35
   N-Acetyl-L-glutamate + Ornithine => N2-Acetyl-L-ornithine + glu-L  (cytosol)
   Genes: argJ [MA3564]

Subsystem: Amino Acid Metabolism